Cholesterol metabolism in Mycobacterium abscessus 6G 0125 R
Subsystem of AGORA2 Mycobacterium abscessus 6G 0125 R, a genome-scale metabolic model of Mycobacterium abscessus 6G 0125 R, version 2.01. It holds 3 reactions and 2 genes.
Reactions are grouped by the subsystem they have in other AGORA2 strains.

reaction | equation | compartment | EC | gene rule | PMID
DMATT: Dimethylallyltranstransferase | Dimethylallyl diphosphate + Isopentenyl diphosphate -> Geranyl diphosphate + Diphosphate | cytoplasm | 2.5.1.1 | HJ83_RS19570 and unknown genes | -
GRTT: Geranyltranstransferase | Geranyl diphosphate + Isopentenyl diphosphate -> Farnesyl diphosphate + Diphosphate | cytoplasm | 2.5.1.10 | HJ83_RS10045 or unknown genes and HJ83_RS19570 and unknown gene) | -
FRTT: Farnesyltranstransferase | Farnesyl diphosphate + Isopentenyl diphosphate -> 2-trans,6-trans,10-trans-geranylgeranyl diphosphate(3-) + Diphosphate | cytoplasm | 2.5.1.29 | HJ83_RS10045 or HJ83_RS19570 | -

Genes: HJ83_RS19570, HJ83_RS10045